D-Alanine metabolism in Acidithiobacillus ferrooxidans (strain ATCC 23270 / DSM 14882 / NCIB 8455)
Subsystem of Path2Models BMID000000141497, a genome-scale metabolic model of Acidithiobacillus ferrooxidans (strain ATCC 23270 / DSM 14882 / NCIB 8455). It holds 2 reactions and 4 genes.
The model assigns no subsystems; reactions are grouped by the KEGG pathway of their KEGG reaction, so a group may be only a fragment of its pathway. Arrows are two-way because the pipeline did not curate directions.

1. D-alanine:D-alanine ligase (ADP-forming) (MNXR614_i), EC 6.3.2.4
   H(+) + D-alanyl-D-alanine + ADP + phosphate <-> 2 D-alanine zwitterion + ATP  (intracellular)
   Genes: AFE_RS00955 or MetaCyc_GH3S_203_MONOMER
   KEGG R01150

2. alanine racemase (MNXR626_i), EC 5.1.1.1
   D-alanine zwitterion <-> L-alanine zwitterion  (intracellular)
   Genes: alr or MetaCyc_GH3S_2813_MONOMER
   KEGG R00401

Genes: AFE_RS00955, MetaCyc_GH3S_203_MONOMER, alr, MetaCyc_GH3S_2813_MONOMER